Biosynthesis of amino acids - Perognathus longimembris pacificus (Pacific pocket mouse)
KEGG pathway plop01230
Organism: Perognathus longimembris pacificus (Pacific pocket mouse) (Eukaryotes > Animals > Mammals > Rodents)
Derived from the reference map by orthology, which does not show that the pathway is active here.
Class: Pathway map

This map presents a modular architecture of the biosynthesis pathways of twenty amino acids, which may be viewed as consisting of the core part and its extensions. The core part is the KEGG module for conversion of three-carbon compounds from glyceraldehyde-3P to pyruvate, together with the pathways around serine and glycine. This KEGG module is the most conserved one in the KEGG MODULE database and is found in almost all the completely sequenced genomes. The extensions are the pathways containing the reaction modules RM001, RM033, RM032, and RM002 for biosynthesis of branched-chain amino acids (left) and basic amino acids (bottom), and the pathways for biosynthesis of histidine and aromatic amino acids (top right). It is interesting to note that the so-called essential amino acids that cannot be synthesized in human and other organisms generally appear in these extensions. Furthermore, the bottom extension of basic amino acids appears to be most divergent containing multiple pathways for lysine biosynthesis and multiple gene sets for arginine biosynthesis.

[Urea cycle (module M00029, complete in this genome)]
1. Ammonia => Carbamoyl phosphate. 2 ATP + Ammonia + CO2 + H2O <=> 2 ADP + Orthophosphate + Carbamoyl phosphate (R00149, EC 6.3.4.16). Catalysed by carbamoyl-phosphate synthase (ammonia): Cps1 (125349917).
2. Carbamoyl phosphate + L-Ornithine => L-Citrulline. Carbamoyl phosphate + L-Ornithine <=> Orthophosphate + L-Citrulline (R01398, EC 2.1.3.3). Catalysed by ornithine carbamoyltransferase: Otc (125343791).
3. L-Citrulline + L-Aspartate => N-(L-Arginino)succinate. ATP + L-Citrulline + L-Aspartate <=> AMP + Diphosphate + N-(L-Arginino)succinate (R01954, EC 6.3.4.5). Catalysed by argininosuccinate synthase: Ass1 (125350414).
4. N-(L-Arginino)succinate => L-Arginine + Fumarate. N-(L-Arginino)succinate <=> Fumarate + L-Arginine (R01086, EC 4.3.2.1). Catalysed by argininosuccinate lyase: Asl (125338621).
5. L-Arginine => L-Ornithine + Urea. L-Arginine + H2O <=> L-Ornithine + Urea (R00551, EC 3.5.3.1). Catalysed by arginase: Arg1 (125357289), Arg2 (125362858).

[Pentose phosphate pathway, non-oxidative phase, fructose-6P => ribose-5P (module M00007, complete in this genome)]
1. D-Fructose 6-phosphate + D-Glyceraldehyde 3-phosphate <=> D-Erythrose 4-phosphate + D-Xylulose 5-phosphate (R01067, EC 2.2.1.1). Catalysed by transketolase: Tktl2 (125339362), Tktl1 (125344055), Tkt (125358587).
2. D-Erythrose 4-phosphate + D-Fructose 6-phosphate <=> Sedoheptulose 7-phosphate + D-Glyceraldehyde 3-phosphate. Sedoheptulose 7-phosphate + D-Glyceraldehyde 3-phosphate <=> D-Erythrose 4-phosphate + D-Fructose 6-phosphate (R08575, EC 2.2.1.2). Catalysed by transaldolase: Taldo1 (125361222).
3. Sedoheptulose 7-phosphate + D-Glyceraldehyde 3-phosphate <=> D-Ribose 5-phosphate + D-Xylulose 5-phosphate (R01641, EC 2.2.1.1). Catalysed by transketolase: Tktl2, Tktl1, Tkt.
4. D-Xylulose 5-phosphate <=> D-Ribulose 5-phosphate. D-Ribulose 5-phosphate <=> D-Xylulose 5-phosphate (R01529, EC 5.1.3.1). Catalysed by ribulose-phosphate 3-epimerase: Rpe (125350344).
5. D-Ribulose 5-phosphate <=> D-Ribose 5-phosphate. D-Ribose 5-phosphate <=> D-Ribulose 5-phosphate (R01056, EC 5.3.1.6). Catalysed by ribose 5-phosphate isomerase A: Rpia (125356189).

[Citrate cycle, first carbon oxidation, oxaloacetate => 2-oxoglutarate (module M00010, complete in this genome)]
1. Oxaloacetate + Acetyl-CoA => Citrate. Citrate + CoA <=> Acetyl-CoA + H2O + Oxaloacetate (R00351, EC 2.3.3.1). Catalysed by citrate synthase: Cs (125362833).
2. Citrate => Isocitrate. Citrate <=> cis-Aconitate + H2O (R01325, EC 4.2.1.3). Catalysed by aconitate hydratase: Aco2 (125357846), Aco1 (125362348). Then: Isocitrate <=> cis-Aconitate + H2O (R01900, EC 4.2.1.3). Catalysed by aconitate hydratase: Aco2, Aco1. Alternatively: Citrate <=> Isocitrate (R01324, EC 4.2.1.3). Catalysed by aconitate hydratase: Aco2, Aco1.
3. Isocitrate => 2-Oxoglutarate. Isocitrate + NADP+ <=> Oxalosuccinate + NADPH + H+ (R01899, EC 1.1.1.42). Catalysed by isocitrate dehydrogenase: Idh1 (125350346), Idh2 (125367898). Then: Oxalosuccinate <=> 2-Oxoglutarate + CO2 (R00268, EC 1.1.1.42). Catalysed by isocitrate dehydrogenase: Idh1, Idh2. Alternatively: Isocitrate + NADP+ <=> 2-Oxoglutarate + CO2 + NADPH + H+ (R00267, EC 1.1.1.42). Catalysed by isocitrate dehydrogenase: Idh1, Idh2. Alternatively: Isocitrate + NAD+ <=> 2-Oxoglutarate + CO2 + NADH + H+ (R00709, EC 1.1.1.41). Catalysed by isocitrate dehydrogenase (NAD+): Idh3g (125343462), Idh3b (125353716), 125361877, Idh3a (125368394), 125368396.

[Serine biosynthesis, glycerate-3P => serine (module M00020, complete in this genome)]
1. 3-Phospho-D-glycerate <=> 3-Phosphonooxypyruvate. 3-Phospho-D-glycerate + NAD+ <=> 3-Phosphonooxypyruvate + NADH + H+ (R01513, EC 1.1.1.95). Catalysed by D-3-phosphoglycerate dehydrogenase / 2-oxoglutarate reductase: Phgdh (125355484).
2. 3-Phosphonooxypyruvate <=> O-Phospho-L-serine. O-Phospho-L-serine + 2-Oxoglutarate <=> 3-Phosphonooxypyruvate + L-Glutamate (R04173, EC 2.6.1.52). Catalysed by phosphoserine aminotransferase: Psat1 (125340407).
3. O-Phospho-L-serine => L-Serine. O-Phospho-L-serine + H2O <=> L-Serine + Orthophosphate (R00582, EC 3.1.3.3). Catalysed by phosphoserine phosphatase: Psph (125338745).

[Proline biosynthesis, glutamate => proline (module M00015, complete in this genome)]
1. L-Glutamate => L-Glutamyl 5-phosphate. ATP + L-Glutamate <=> ADP + L-Glutamyl 5-phosphate (R00239, EC 2.7.2.11). Catalysed by delta-1-pyrroline-5-carboxylate synthetase: Aldh18a1 (125346226).
2. L-Glutamyl 5-phosphate => L-Glutamate 5-semialdehyde. L-Glutamate 5-semialdehyde + Orthophosphate + NADP+ <=> L-Glutamyl 5-phosphate + NADPH + H+ (R03313, EC 1.2.1.41). Catalysed by delta-1-pyrroline-5-carboxylate synthetase: Aldh18a1.
3. L-Glutamate 5-semialdehyde => (S)-1-Pyrroline-5-carboxylate. L-Glutamate 5-semialdehyde <=> (S)-1-Pyrroline-5-carboxylate + H2O (R03314). Non-enzymatic.
4. (S)-1-Pyrroline-5-carboxylate => L-Proline. L-Proline + NADP+ <=> (S)-1-Pyrroline-5-carboxylate + NADPH + H+ (R01251, EC 1.5.1.2). Catalysed by pyrroline-5-carboxylate reductase: Pycr2 (125359913), Pycr3 (125360539), Pycr1 (125365539).

[Cysteine biosynthesis, homocysteine + serine => cysteine (module M00338, complete in this genome)]
1. L-Serine + L-Homocysteine => L-Cystathionine. L-Serine + L-Homocysteine <=> L-Cystathionine + H2O (R01290, EC 4.2.1.22). Catalysed by cystathionine beta-synthase: Cbs (125351424).
2. L-Cystathionine => L-Cysteine. L-Cystathionine + H2O <=> L-Cysteine + Ammonia + 2-Oxobutanoate (R01001, EC 4.4.1.1). Catalysed by cystathionine gamma-lyase: 125355295, 125355296.

[Glycolysis, core module involving three-carbon compounds (module M00002, partly present)]
1. Glycerone phosphate <=> D-Glyceraldehyde 3-phosphate. D-Glyceraldehyde 3-phosphate <=> Glycerone phosphate (R01015, EC 5.3.1.1). Catalysed by triosephosphate isomerase (TIM): Tpi1 (125352334).
2. D-Glyceraldehyde 3-phosphate <=> 3-Phospho-D-glyceroyl phosphate. Reaction R01061 or R01063. No gene is listed for this step.
3. 3-Phospho-D-glyceroyl phosphate <=> 3-Phospho-D-glycerate. ATP + 3-Phospho-D-glycerate <=> ADP + 3-Phospho-D-glyceroyl phosphate (R01512, EC 2.7.2.3). Catalysed by phosphoglycerate kinase: Pgk1 (125343429), Pgk2 (125352493).
4. 3-Phospho-D-glycerate <=> 2-Phospho-D-glycerate. 2-Phospho-D-glycerate <=> 3-Phospho-D-glycerate (R01518, EC 5.4.2.11). Catalysed by 2,3-bisphosphoglycerate-dependent phosphoglycerate mutase: Pgam1 (125346203), Pgam2 (125346604).
5. 2-Phospho-D-glycerate <=> Phosphoenolpyruvate. 2-Phospho-D-glycerate <=> Phosphoenolpyruvate + H2O (R00658, EC 4.2.1.11). Catalysed by enolase 1/2/3: Eno1 (125354542), Eno3 (125365636); enolase 4: Eno4 (125346016).
6. Phosphoenolpyruvate => Pyruvate. ATP + Pyruvate <=> ADP + Phosphoenolpyruvate (R00200, EC 2.7.1.40). Catalysed by pyruvate kinase: Pkm (125367909); pyruvate kinase isozymes R/L: Pklr (125359210).

[Further reactions]
- 3-Methyl-2-oxobutanoic acid <=> L-Valine. L-Valine + 2-Oxoglutarate <=> 3-Methyl-2-oxobutanoic acid + L-Glutamate (R01214, EC 2.6.1.42). Catalysed by branched-chain amino acid aminotransferase: Bcat2 (125338859), Bcat1 (125342853).
- (S)-3-Methyl-2-oxopentanoic acid <=> L-Isoleucine. L-Isoleucine + 2-Oxoglutarate <=> (S)-3-Methyl-2-oxopentanoic acid + L-Glutamate (R02199, EC 2.6.1.42). Catalysed by branched-chain amino acid aminotransferase: Bcat2, Bcat1.
- L-Homocysteine => L-Methionine. 5-Methyltetrahydrofolate + L-Homocysteine <=> Tetrahydrofolate + L-Methionine (R00946, EC 2.1.1.13). Catalysed by 5-methyltetrahydrofolate--homocysteine methyltransferase: Mtr (125366863).
- L-Glutamate => N-Acetyl-L-glutamate. Acetyl-CoA + L-Glutamate <=> CoA + N-Acetyl-L-glutamate (R00259, EC 2.3.1.1). Catalysed by N-acetylglutamate synthase: Nags (125366376).
- L-Threonine => 2-Oxobutanoate. L-Threonine <=> 2-Oxobutanoate + Ammonia (R00996, EC 4.3.1.19). Catalysed by L-serine/L-threonine ammonia-lyase: Sds (125347981), Sdsl (125349088).
- L-Methionine => S-Adenosyl-L-methionine. Orthophosphate + Diphosphate + S-Adenosyl-L-methionine <=> ATP + L-Methionine + H2O (R00177, EC 2.5.1.6). Catalysed by S-adenosylmethionine synthetase: Mat2b (125342067), Mat1a (125346516), Mat2a (125356226).
- N-Acetylornithine => L-Ornithine. N-Acetylornithine + H2O <=> Acetate + L-Ornithine (R00669, EC 3.5.1.14). Catalysed by aminoacylase: Acy1 (125342698).
- D-Fructose 6-phosphate <=> D-Fructose 1,6-bisphosphate. ATP + D-Fructose 6-phosphate <=> ADP + D-Fructose 1,6-bisphosphate (R00756, EC 2.7.1.11). Catalysed by 6-phosphofructokinase 1: Pfkl (125351410), Pfkm (125365455), Pfkp (125366770).
- D-Fructose 1,6-bisphosphate <=> D-Glyceraldehyde 3-phosphate. D-Fructose 1,6-bisphosphate <=> Glycerone phosphate + D-Glyceraldehyde 3-phosphate (R01068, EC 4.1.2.13). Catalysed by fructose-bisphosphate aldolase, class I: Aldoa (125340496), Aldob (125346054), Aldoc (125365453).
- Phenylpyruvate => L-Phenylalanine. L-Phenylalanine + 2-Oxoglutarate <=> Phenylpyruvate + L-Glutamate (R00694, EC 2.6.1.1). Catalysed by aspartate aminotransferase, cytoplasmic: Got1l1 (125339392), Got1 (125346179); aspartate aminotransferase, mitochondrial: Got2 (125358379).
- 3-(4-Hydroxyphenyl)pyruvate => L-Tyrosine. L-Tyrosine + 2-Oxoglutarate <=> 3-(4-Hydroxyphenyl)pyruvate + L-Glutamate (R00734, EC 2.6.1.1). Catalysed by aspartate aminotransferase, cytoplasmic: Got1l1, Got1; aspartate aminotransferase, mitochondrial: Got2.
- D-Ribose 5-phosphate => 5-Phospho-alpha-D-ribose 1-diphosphate. ATP + D-Ribose 5-phosphate <=> AMP + 5-Phospho-alpha-D-ribose 1-diphosphate (R01049, EC 2.7.6.1). Catalysed by ribose-phosphate pyrophosphokinase: Prps2 (125343441), Prps1 (125343842), Prps1l1 (125345802), 125355596.
- Pyruvate => Oxaloacetate. ATP + Pyruvate + HCO3- <=> ADP + Orthophosphate + Oxaloacetate (R00344, EC 6.4.1.1). Catalysed by pyruvate carboxylase: Pc (125362661).
- L-Aspartate <=> Oxaloacetate. L-Aspartate + 2-Oxoglutarate <=> Oxaloacetate + L-Glutamate (R00355, EC 2.6.1.1). Catalysed by aspartate aminotransferase, cytoplasmic: Got1l1, Got1; aspartate aminotransferase, mitochondrial: Got2.
- L-Aspartate => L-Asparagine. ATP + L-Aspartate + L-Glutamine + H2O <=> AMP + Diphosphate + L-Asparagine + L-Glutamate (R00578, EC 6.3.5.4). Catalysed by asparagine synthase (glutamine-hydrolysing): Asns (125347032).
- L-Glutamate => L-Glutamine. ATP + L-Glutamate + Ammonia <=> ADP + Orthophosphate + L-Glutamine (R00253, EC 6.3.1.2). Catalysed by glutamine synthetase: Glul (125359085).
- L-Threonine <=> Glycine. L-Threonine <=> Glycine + Acetaldehyde (R00751, EC 4.1.2.48). Catalysed by threonine aldolase: 125366310.
- Glycine <=> L-Serine. 5,10-Methylenetetrahydrofolate + Glycine + H2O <=> Tetrahydrofolate + L-Serine (R00945, EC 2.1.2.1). Catalysed by glycine hydroxymethyltransferase: Shmt2 (125362415), Shmt1 (125366186).
- L-Serine => Pyruvate. L-Serine <=> Pyruvate + Ammonia (R00220, EC 4.3.1.17, 4.3.1.19). Catalysed by L-serine/L-threonine ammonia-lyase: Sds, Sdsl.
- 2-Oxoglutarate <=> L-Glutamate. L-Alanine + 2-Oxoglutarate <=> Pyruvate + L-Glutamate (R00258, EC 2.6.1.2). Catalysed by alanine transaminase: Gpt2 (125358503).
- (S)-1-Pyrroline-5-carboxylate => L-Proline. L-Proline + NAD+ <=> (S)-1-Pyrroline-5-carboxylate + NADH + H+ (R01248, EC 1.5.1.2). Catalysed by pyrroline-5-carboxylate reductase: Pycr2, Pycr3, Pycr1.
- L-Phenylalanine => L-Tyrosine. Tetrahydrobiopterin + L-Phenylalanine + Oxygen <=> Dihydrobiopterin + L-Tyrosine + H2O (R01795, EC 1.14.16.1). Catalysed by phenylalanine-4-hydroxylase: Pah (125359362).
- L-Leucine <=> 4-Methyl-2-oxopentanoate. L-Leucine + 2-Oxoglutarate <=> 4-Methyl-2-oxopentanoate + L-Glutamate (R01090, EC 2.6.1.42). Catalysed by branched-chain amino acid aminotransferase: Bcat2, Bcat1.

[Modules complete in this genome]
- Serine biosynthesis, glycerate-3P => serine (M00020)
- Urea cycle (M00029)
- Cysteine biosynthesis, homocysteine + serine => cysteine (M00338)
- Citrate cycle, first carbon oxidation, oxaloacetate => 2-oxoglutarate (M00010)
- PRPP biosynthesis, ribose-5P => PRPP (M00005)
- Pentose phosphate pathway, non-oxidative phase, fructose-6P => ribose-5P (M00007)
- Proline biosynthesis, glutamate => proline (M00015)
- Arginine biosynthesis, ornithine => arginine (M00844)
